One subsystem of blankName (saracardoso/Metabolic_Models), a genome-scale metabolic model of Homo sapiens: 6 reactions and 3 genes.

1. MAR08744
   H2O + thiamin-PP => H+ + Pi + thiamin-P  (mitochondria)
   Genes: NTPCR
   KEGG R00615; MetaNetX MNXR104756

2. MAR04204, EC 2.7.6.2
   ATP + thiamin => AMP + H+ + thiamin-PP  (cytosol)
   Genes: TPK1
   Rhea 11577, 11576; KEGG R00619; MetaNetX MNXR104886

3. MAR04206, EC 2.7.6.2
   ATP + thiamin-PP => ADP + thiamin-PPP  (cytosol)
   Genes: TPK1
   Rhea 11241, 11240; KEGG R00616; MetaNetX MNXR104888

4. MAR04207, EC 3.6.1.28
   H2O + thiamin-PPP => H+ + Pi + thiamin-PP  (cytosol)
   Genes: THTPA
   Rhea 11745, 11744; KEGG R00618; MetaNetX MNXR104825

5. MAR04208, EC 3.6.1.15
   H2O + thiamin-PP => H+ + Pi + thiamin-P  (cytosol)
   Genes: NTPCR
   KEGG R00615; MetaNetX MNXR104756

6. MAR08748
   H2O + thiamin-P => Pi + thiamin  (cytosol)
   KEGG R02135; MetaNetX MNXR104823 Closed in the default model.

Subsystem: Thiamine metabolism